Cardiolipin Biosynthesis CL(13:0/i-15:0/16:0/16:0) (SMP0197736)

Organism: Homo sapiens
Category: Metabolite Pathway / Metabolic

Summary
Cardiolipin (CL) is an important component of the inner mitochondrial membrane where it constitutes about 20% of the total lipid composition. It is essential for the optimal function of numerous enzymes that are involved in mitochondrial energy metabolism (Wikipedia). Cardiolipin biosynthesis occurs mainly in the mitochondria, but there also exists an alternative synthesis route for CDP-diacylglycerol that takes place in the endoplasmic reticulum. This second route may supplement this pathway. All membrane-localized enzymes are coloured dark green in the image. First, dihydroxyacetone phosphate (or glycerone phosphate) from glycolysis is used by the cytosolic enzyme glycerol-3-phosphate dehydrogenase [NAD(+)] to synthesize sn-glycerol 3-phosphate. Second, the mitochondrial outer membrane enzyme glycerol-3-phosphate acyltransferase esterifies an acyl-group to the sn-1 position of sn-glycerol 3-phosphate to form 1-acyl-sn-glycerol 3-phosphate (lysophosphatidic acid or LPA). Third, the enzyme 1-acyl-sn-glycerol-3-phosphate acyltransferase converts LPA into phosphatidic acid (PA or 1,2-diacyl-sn-glycerol 3-phosphate) by esterifying an acyl-group to the sn-2 position of the glycerol backbone. PA is then transferred to the inner mitochondrial membrane to continue cardiolipin synthesis. Fourth, magnesium-dependent phosphatidate cytidylyltransferase catalyzes the conversion of PA into CDP-diacylglycerol. Fifth, CDP-diacylglycerol--glycerol-3-phosphate 3-phosphatidyltransferase synthesizes phosphatidylglycerophosphate (PGP). Sixth, phosphatidylglycerophosphatase and protein-tyrosine phosphatase dephosphorylates PGP to form phosphatidylglycerol (PG). Last, cardiolipin synthase catalyzes the synthesis of cardiolipin by transferring a phosphatidyl group from a second CDP-diacylglycerol to PG. It requires a divalent metal cation cofactor.

Reactions among these elements
1. Dihydroxyacetone phosphate + NADH => Glycerol 3-phosphate + NAD; catalysed by Glycerol-3-phosphate dehydrogenase [NAD(+)], cytoplasmic (GPD1)

Proteins
Glycerol-3-phosphate dehydrogenase [NAD(+)], cytoplasmic (GPD1, P21695); 1-Acyl-sn-glycerol-3-phosphate acyltransferase epsilon (AGPAT5, Q9NUQ2); Phosphatidate cytidylyltransferase 2 (CDS2, O95674); CDP-diacylglycerol--glycerol-3-phosphate 3-phosphatidyltransferase, mitochondrial (PGS1, Q32NB8); Phosphatidylglycerophosphatase and protein-tyrosine phosphatase 1 (PTPMT1, Q8WUK0); Cardiolipin synthase (CRLS1, Q9UJA2); Glycerol-3-phosphate acyltransferase

Genes in the diagram
GPAM

Metabolites
CDP-DG(16:0/16:0); Coenzyme A; Cytidine monophosphate; Cytidine triphosphate; Dihydroxyacetone phosphate; Glycerol 3-phosphate; Hydrogen Ion; Isopentadecanoyl-CoA; NAD; NADH; PG(16:0/16:0); Phosphate; Pyrophosphate; Tridecanoyl-CoA; Water

References
PMID 16678169, PMID 21173190, PMID 22409430, PMID 18238778, PMID 16460752, PMID 24549054, PMID 7772607, PMID 14702039, PMID 17974005